One subsystem of SRR9220446.asm1 (Gibbons-Lab/2021_microbiome_course_data), a genome-scale metabolic model of an organism or community that the file does not name: 85 reactions and 27 genes.
The model file names no subsystems; reactions are grouped by the subsystem or pathway that their identifiers have in BiGG, VMH, KEGG or MetaCyc, so a group may be only a fragment of its pathway.

reaction | equation | compartment | EC | gene rule | PMID
1,4-alpha-D-glucan transport via diffusion (extracellular to periplasm) irreversible | 1,4-alpha-D-glucan [extracellular space] => 1,4-alpha-D-glucan [periplasm] | several | 2.4.1.161 | k141_122_31 | -
2 5 diketo D gluconate transport via diffusion  extracellular to periplasm | 2,5-diketo-D-gluconate [extracellular space] <=> 2,5-diketo-D-gluconate [periplasm] | several | - | - | -
3-methylbutanoic acid transport via diffusion (extracellular to periplasm) | 3-Methylbutanoic acid [extracellular space] <=> 3-Methylbutanoic acid [periplasm] | several | - | - | -
3OXOADPt LPAREN ex RPAREN | 3-Oxoadipate [extracellular space] <=> 3-Oxoadipate [periplasm] | several | - | - | -
P-aminobenzoyl glutamate transport via diffusion (extracellular to periplasm) | 4-aminobenzoyl-glutamate [extracellular space] <=> 4-aminobenzoyl-glutamate [periplasm] | several | - | k141_115_62 or k141_121_16 or k141_15_65 or k141_64_245 | -
6 acetylthiohexanoic acid transport via diffusion  extracellular to periplasm | 6 acetylthiohexanoic acid [extracellular space] => 6 acetylthiohexanoic acid [periplasm] | several | - | - | -
N-acetylneuraminate transport via diffusion (extracellular to periplasm) | N-Acetylneuraminate [extracellular space] <=> N-Acetylneuraminate [periplasm] | several | - | k141_104_69 or k141_115_62 or k141_64_245 | -
Adenosine transport via diffusion (extracellular to periplasm) | Adenosine [extracellular space] <=> Adenosine [periplasm] | several | - | k141_119_137 | -
Ai2 transport, outer membrane | (2R,4S)-2-methyl-2,3,3,4-tetrahydroxytetrahydrofuran [extracellular space] <=> (2R,4S)-2-methyl-2,3,3,4-tetrahydroxytetrahydrofuran [periplasm] | several | - | k141_115_62 or k141_121_16 or k141_15_65 or k141_64_245 | -
L Alaninylhistidine transport via diffusion  extracellular to periplasm | L alaninylhistidine [extracellular space] <=> L alaninylhistidine [periplasm] | several | - | - | -
L Alaninylleucine transport via diffusion  extracellular to periplasm | L alaninylleucine [extracellular space] <=> L alaninylleucine [periplasm] | several | - | - | -
L Alaninylthreonine transport via diffusion  extracellular to periplasm | L alaninylthreonine [extracellular space] <=> L alaninylthreonine [periplasm] | several | - | - | -
L Alaninyltryptophan transport via diffusion  extracellular to periplasm | L alaninyltryptophan [extracellular space] <=> L alaninyltryptophan [periplasm] | several | - | - | -
Ampicilin transport  extracellular | Ampicillin [extracellular space] <=> Ampicillin [periplasm] | several | - | - | -
Arsenate transporter (extracellular to periplasm) | Arsenate [extracellular space] <=> Arsenate [periplasm] | several | - | - | -
Benzoate transport via diffusion (extracellular to periplasm) | Benzoate [extracellular space] <=> Benzoate [periplasm] | several | - | - | -
L Carnosine transport via diffusion  extracellular to periplasm | L-Carnosine [extracellular space] <=> L-Carnosine [periplasm] | several | - | - | -
Chloramphenicol transport via TolC system | Chloramphenicol [periplasm] + H+ [periplasm] => Chloramphenicol [extracellular space] + H+ [cytosol] | several | - | (k141_111_88 and k141_113_203 and k141_119_84) or (k141_111_88 and k141_119_84 and k141_119_85) or (k141_112_73 and k141_112_74 and k141_112_75) or (k141_119_84 and k141_119_85 and k141_34_269) | -
Co transport via diffusion (extracellular to periplasm) | Carbon monoxide [extracellular space] <=> Carbon monoxide [periplasm] | several | - | none (spontaneous) | -
Coprogen transport via ton system (extracellular) | Coprogen [extracellular space] + H+ [periplasm] => Coprogen [periplasm] + H+ [cytosol] | several | - | (k141_111_117 and k141_111_118 and k141_22_86) or (k141_111_117 and k141_111_118 and k141_22_86 and k141_89_76) | -
Creatine transport via diffusion  extracellular to periplasm | Creatine cytosol [extracellular space] <=> Creatine cytosol [periplasm] | several | - | - | -
Cupper transport via ton system  extracellular | Copper [extracellular space] + H+ [periplasm] => Copper [periplasm] + H+ [cytosol] | several | - | k141_111_117 and k141_111_118 | -
Deoxyadenosine transport via diffusion (extracellular to periplasm) | Deoxyadenosine [extracellular space] <=> Deoxyadenosine [periplasm] | several | - | k141_119_137 | -
Deoxycytidine transport via diffusion (extracellular to periplasm) | Deoxycytidine [extracellular space] <=> Deoxycytidine [periplasm] | several | - | k141_119_137 | -
Fatty acid (dodecanoate) transport via facilitated irreversible diffusion (extracellular to periplasm) | Dodecanoate (n-C12:0) [extracellular space] => Dodecanoate (n-C12:0) [periplasm] | several | - | k141_113_93 | -
Doxorubicin transport via TolC system | Doxorubicin [periplasm] + H+ [periplasm] => Doxorubicin [extracellular space] + H+ [cytosol] | several | - | (k141_111_88 and k141_113_203 and k141_119_84) or (k141_111_88 and k141_119_84 and k141_119_85) | -
Deoxyuridine transport via diffusion (extracellular to periplasm) | Deoxyuridine [extracellular space] <=> Deoxyuridine [periplasm] | several | - | k141_119_137 | -
D valine transport via diffusion  extracellular to periplasm | D Valine [extracellular space] <=> D Valine [periplasm] | several | - | - | -
FAD transport, outer membrane | FAD [periplasm] <=> FAD [extracellular space] | several | - | k141_115_62 or k141_121_16 or k141_15_65 or k141_64_245 | -
Ferric-dicitrate transport via ton system (extracellular) | Fe(III)dicitrate [extracellular space] + H+ [periplasm] => Fe(III)dicitrate [periplasm] + H+ [cytosol] | several | - | (k141_103_3 and k141_111_117 and k141_111_118) or (k141_103_3 and k141_111_117 and k141_111_118 and k141_22_86) or (k141_111_117 and k141_111_118 and k141_16_100 and k141_22_86) | -
Ferric 2,3-dihydroxybenzoylserine transport via ton system (extracellular) | Ferric 2,3-dihydroxybenzoylserine [extracellular space] + H+ [periplasm] => Ferric 2,3-dihydroxybenzoylserine [periplasm] + H+ [cytosol] | several | - | (k141_111_117 and k141_111_118 and k141_22_86) or (k141_111_117 and k141_111_118 and k141_22_86 and k141_53_87) or (k141_111_117 and k141_111_118 and k141_22_86 and k141_64_185) | -
Fe(III)hydroxamine transport via ton system (extracellular) | Fe(III)hydroxamate [extracellular space] + H+ [periplasm] => Fe(III)hydroxamate [periplasm] + H+ [cytosol] | several | - | (k141_111_117 and k141_111_118 and k141_22_86) or (k141_104_322 and k141_111_117 and k141_111_118 and k141_22_86) | -
Fe-enterobactin transport via ton system (extracellular) | Fe-enterobactin [extracellular space] + H+ [periplasm] => Fe-enterobactin [periplasm] + H+ [cytosol] | several | - | (k141_111_117 and k141_111_118 and k141_22_86) or (k141_111_117 and k141_111_118 and k141_34_256) or (k141_111_117 and k141_111_118 and k141_22_86 and k141_34_256) | -
Ferroxamine transport via ton system (extracellular) | Generic ferrioxamine-Fe-III [extracellular space] + H+ [periplasm] => Generic ferrioxamine-Fe-III [periplasm] + H+ [cytosol] | several | - | (k141_104_322 and k141_111_117 and k141_111_118) or (k141_111_117 and k141_111_118 and k141_22_86) or (k141_104_322 and k141_111_117 and k141_111_118 and k141_22_86) | -
FMN transport, outer membrane | FMN C17H19N4O9P [periplasm] <=> FMN C17H19N4O9P [extracellular space] | several | - | k141_115_62 or k141_121_16 or k141_15_65 or k141_64_245 | -
Fusidic acid transport via TolC system | Fusidic acid [periplasm] + H+ [periplasm] => Fusidic acid [extracellular space] + H+ [cytosol] | several | - | (k141_111_88 and k141_113_203 and k141_119_84) or (k141_111_88 and k141_119_84 and k141_119_85) | -
L Glycinylglutamine transport via diffusion  extracellular to periplasm | L glycinylglutamine [extracellular space] <=> L glycinylglutamine [periplasm] | several | - | - | -
L Histidinylglycine transport via diffusion  extracellular to periplasm | L glycinylglutamate [extracellular space] <=> L glycinylglutamate [periplasm] | several | - | - | -
L Glycinylglycine transport via diffusion  extracellular to periplasm | Glycylglycine [extracellular space] <=> Glycylglycine [periplasm] | several | - | - | -
L Glycinylmethionine transport via diffusion  extracellular to periplasm | L Glycinylmethionine [extracellular space] <=> L Glycinylmethionine [periplasm] | several | - | - | -
L GlyPhe transport via diffusion  extracellular to periplasm | Glycylphenylalanine [extracellular space] <=> Glycylphenylalanine [periplasm] | several | - | - | -
L Glycinylserine transport via diffusion  extracellular to periplasm | L glycinylserine [extracellular space] <=> L glycinylserine [periplasm] | several | - | - | -
Guanine transport via diffusion (extracellular to periplasm) | Guanine [extracellular space] <=> Guanine [periplasm] | several | - | k141_119_137 | -
S 3 Hydroxyacetylthio acid transport diffusion C40  extracellularperiplasm | 3 Hydroxy 4 acetylthiobutanoic acid [periplasm] <=> 3 Hydroxy 4 acetylthiobutanoic acid [extracellular space] | several | - | - | -
Hexadecanoate transport via facilitated irreversible diffusion (extracellular to periplasm) | Hexadecanoate (n-C16:0) [extracellular space] => Hexadecanoate (n-C16:0) [periplasm] | several | - | k141_113_93 | -
Hexadecenoate transport via facilitated irreversible diffusion (extracellular to periplasm) | Hexadecenoate (n-C16:1) [extracellular space] => Hexadecenoate (n-C16:1) [periplasm] | several | - | k141_113_93 | -
L Histidinylglycine transport via diffusion  extracellular to periplasm | L histidinylglycine [extracellular space] <=> L histidinylglycine [periplasm] | several | - | - | -
L Histidinylhistidine transport via diffusion  extracellular to periplasm | L histidinylhistidine [extracellular space] <=> L histidinylhistidine [periplasm] | several | - | - | -
4-hydroxyphenylacetate transport via diffusion (extracellular to periplasm) | 4-Hydroxyphenylacetate [extracellular space] <=> 4-Hydroxyphenylacetate [periplasm] | several | - | k141_115_62 or k141_121_16 or k141_15_65 or k141_64_245 | -
Heptanoate transport via diffusion  extracellular to periplasm | Heptanoate [extracellular space] => Heptanoate [periplasm] | several | - | - | -
Inosine transport via diffusion (extracellular to periplasm) | Inosine [extracellular space] <=> Inosine [periplasm] | several | - | k141_119_137 | -
Leucylleucine transport via diffusion  extracellular to periplasm | Leucylleucine [extracellular space] <=> Leucylleucine [periplasm] | several | - | - | -
Linoleic acid  n C182  transport periplasm | Linoleic acid (all cis C18:2) n-6 [extracellular space] => Linoleic acid (all cis C18:2) n-6 [periplasm] | several | - | - | -
Maltohexaose transport via diffusion (extracellular to periplasm) irreversible | Maltohexaose [extracellular space] => Maltohexaose [periplasm] | several | - | k141_122_31 | -
MaltopentaoseMaltotriose transport via diffusion (extracellular to periplasm) irreversible | Maltopentaose [extracellular space] => Maltopentaose [periplasm] | several | - | k141_122_31 | -
Maltotriose transport via diffusion (extracellular to periplasm) irreversible | Maltotriose [extracellular space] => Maltotriose [periplasm] | several | - | k141_122_31 | -
MaltotetraoseMaltotriose transport via diffusion (extracellular to periplasm) irreversible | Maltotetraose [extracellular space] => Maltotetraose [periplasm] | several | - | k141_122_31 | -
MaltoseMaltotriose transport via diffusion (extracellular to periplasm) irreversible | Maltose [extracellular space] => Maltose [periplasm] | several | - | k141_122_31 | -
1-O-methyl-Beta-D-glucuronate via diffusion (extracellular) | 1-O-methyl-Beta-D-glucuronate [extracellular space] <=> 1-O-methyl-Beta-D-glucuronate [periplasm] | several | - | k141_115_62 or k141_121_16 or k141_15_65 or k141_64_245 | -
Myo-inositol phosphate transport via diffusion (extracellular to periplasm) | Myo-Inositol hexakisphosphate [extracellular space] => Myo-Inositol hexakisphosphate [periplasm] | several | - | - | -
M xylene  outer membrane porin transport | M-Xylene [extracellular space] <=> M-Xylene [periplasm] | several | - | - | -
Nonanoate transport via diffusion  extracellular to periplasm | Nonanoate [extracellular space] => Nonanoate [periplasm] | several | - | - | -
Octadecanoate transport via facilitated irreversible diffusion (extracellular to periplasm) | Octadecanoate (n-C18:0) [extracellular space] => Octadecanoate (n-C18:0) [periplasm] | several | - | k141_113_93 | -
Octadecenoate (n-C18:1) transport via facilitated irreversible diffusion (extracellular to periplasm) | Octadecenoate (n-C18:1) [extracellular space] => Octadecenoate (n-C18:1) [periplasm] | several | - | k141_113_93 | -
Pentasulfonate transport via diffusion  extracellular to periplasm | Pentanesulfonate [extracellular space] <=> Pentanesulfonate [periplasm] | several | - | - | -
1  Phenyldecanoic acid transport via diffusion  extracellular to periplasm | 10 Phenyldecanoic acid [extracellular space] => 10 Phenyldecanoic acid [periplasm] | several | - | - | -
7 Phenylheptanoic acid transport via diffusion  extracellular to periplasm | 7 Phenylheptanoic acid [extracellular space] => 7 Phenylheptanoic acid [periplasm] | several | - | - | -
6 Phenylhexanoic transport via diffusion  extracellular to periplasm | 6 Phenylhexanoic acid [extracellular space] => 6 Phenylhexanoic acid [periplasm] | several | - | - | -
Heme ton dependend transport system  extracellular to periplasm | H+ [periplasm] + Protoheme [extracellular space] => H+ [cytosol] + Protoheme [periplasm] | several | - | k141_111_117 and k141_111_118 and k141_19_19 | -
9 Phenylnonanoic acid transport via diffusion  extracellular to periplasm | 9 Phenylnonanoic acid [extracellular space] => 9 Phenylnonanoic acid [periplasm] | several | - | - | -
8 Phenyloctanoic acid transport via diffusion  extracellular to periplasm | 8 Phenyloctanoic acid [extracellular space] => 8 Phenyloctanoic acid [periplasm] | several | - | - | -
5 Phenylvaleric acid transport via diffusion  extracellular to periplasm | 5 phenylvaleric acid [extracellular space] => 5 phenylvaleric acid [periplasm] | several | - | - | -
Pentanoate transport via diffusion (extracellular to periplasm) | Pentanoate [extracellular space] <=> Pentanoate [periplasm] | several | - | - | -
6E  Octadec 6 enoic acid transport via facilitated irreversible diffusion  extracellular to periplasm | Petroselaidic acid [extracellular space] => Petroselaidic acid [periplasm] | several | - | - | -
P xylene  outer membrane porin transport | P-methyltoluene [extracellular space] <=> P-methyltoluene [periplasm] | several | - | - | -
Salmochelin S4 Fe III transport via ton system extracellular | H+ [periplasm] + Salmochelin-S4-Fe-III [extracellular space] => H+ [cytosol] + Salmochelin-S4-Fe-III [periplasm] | several | - | (k141_111_117 and k141_111_118 and k141_22_86 and k141_34_256) or (k141_111_117 and k141_111_118 and k141_22_86 and k141_64_185) | -
Siroheme ton dependend transport system  extracellular to periplasm | H+ [periplasm] + Siroheme [extracellular space] => H+ [cytosol] + Siroheme [periplasm] | several | - | k141_111_117 and k141_111_118 and k141_19_19 | -
Trinitrotoluene transport via diffusion  extracellular to periplasm  irreversible | 2 4 6 Trinitrotoluene [extracellular space] => 2 4 6 Trinitrotoluene [periplasm] | several | - | - | -
Tetradecanoate transport via facilitated irreversible diffusion (extracellular to periplasm) | Tetradecanoate (n-C14:0) [extracellular space] => Tetradecanoate (n-C14:0) [periplasm] | several | - | k141_113_93 | -
Tetradecenoate transport via facilitated irreversible diffusion (extracellular to periplasm) | Tetradecenoate (n-C14:1) [extracellular space] => Tetradecenoate (n-C14:1) [periplasm] | several | - | k141_113_93 | -
Tetracycline transport via TolC system | H+ [periplasm] + Tetracycline [periplasm] => H+ [cytosol] + Tetracycline [extracellular space] | several | - | (k141_111_88 and k141_113_203 and k141_119_84) or (k141_111_88 and k141_119_84 and k141_119_85) or (k141_112_73 and k141_112_74 and k141_112_75) or (k141_119_84 and k141_119_85 and k141_34_269) | -
Uridine transport via diffusion (extracellular to periplasm) | Uridine [extracellular space] <=> Uridine [periplasm] | several | - | k141_119_137 | -
Vacenic acid  transport via  extracellular to periplasm | Vaccenic acid [extracellular space] => Vaccenic acid [periplasm] | several | - | - | -
Novobiocin transport via diffusion (extracellular to periplasm) | Novobiocin [extracellular space] <=> Novobiocin [periplasm] | several | - | none (spontaneous) | -
Novobiocin transport via TolC system | H+ [periplasm] + Novobiocin [periplasm] => H+ [cytosol] + Novobiocin [extracellular space] | several | - | (k141_111_88 and k141_113_203 and k141_119_84) or (k141_111_88 and k141_119_84 and k141_119_85) | -

Subsystem: Transport, Outer Membrane